One subsystem of 1522315.4 (emmamglass/ProbioticsAndWomensHealth), a genome-scale metabolic model of Numidum massiliense: 27 reactions and 30 genes.
The model file names no subsystems; reactions are grouped by the subsystem or pathway that their identifiers have in BiGG, VMH, KEGG or MetaCyc, so a group may be only a fragment of its pathway.
Identifiers like pof:GS400_04595 are KEGG genes, often of other species, which seem to stand in for this genome's matching genes.

1. Ferroxidase, Iron Ii:Oxygen Oxidoreductase, EC 1.16.3.1
   4 Fe2+ + O2 + 4 H+ ⇌ 4 fe3 + 2 H2O  (cytosol)
   Genes: pof:GS400_04595 or tep:TepRe1_0133

2. S-Adenosyl-L-Methionine:Cobalt-Precorrin-5B (C1)-Methyltransferase, EC 2.1.1.195
   Cobalt-precorrin 5B + S-Adenosyl-L-methionine ⇌ Cobalt-precorrin 6 + S-Adenosyl-homocysteine + H+  (cytosol)
   Genes: fpr:FP2_02770 or pth:PTH_0951 or fpra:CG447_11805 or fpa:FPR_29210

3. S-Adenosyl-L-methionine:precorrin-3B C17-methyltransferase, EC 2.1.1.131
   Precorrin 3B + S-Adenosyl-L-methionine ⇌ Precorrin 4 + S-Adenosyl-homocysteine + 2 H+  (cytosol)
   Genes: fva:FV113G1_14560

4. precorrin-3B C17-methyltransferase, EC 2.1.1.131
   Cobalt-precorrin 3 + S-Adenosyl-L-methionine ⇌ Cobalt-precorrin 4 + S-Adenosyl-homocysteine + H+  (cytosol)
   Genes: fva:FV113G1_14560

5. Uroporphyrinogen Methyltransferase, EC 2.1.1.107
   2 S-Adenosyl-L-methionine + UroporphyrinogenIII ⇌ Precorrin 2 + 2 S-Adenosyl-homocysteine + H+  (cytosol)
   Genes: lfb:C1X05_05910

6. Precorrin 5 <=> Precorrin 6X, EC 2.1.1.152
   Precorrin 5 + H2O + S-Adenosyl-L-methionine ⇌ Precorrin 6A + S-Adenosyl-homocysteine + Acetate + 2 H+  (cytosol)
   Genes: mbry:B1812_16085

7. (S)-4-Amino-5-oxopentanoate 4,5-aminomutase, EC 5.4.3.8
   L-Glutamate1-semialdehyde ⇌ 5-Aminolevulinate  (cytosol)
   Genes: pasa:BAOM_2717 or ntr:B0W44_04570

8. 5-Aminolevulinate hydro-lyase(adding 5-aminolevulinate and, EC 4.2.1.24
   2 5-Aminolevulinate → 2 H2O + H+ + Porphobilinogen  (cytosol)
   Genes: ntr:B0W44_04565

9. (4-[2-carboxyethyl]-3-[carboxymethyl]pyrrol-2-yl)methyltransferase (hydrolysing), EC 2.5.1.61, 4.3.1.8
   4 Porphobilinogen + H2O → Hydroxymethylbilane + 4 NH3  (cytosol)
   Genes: ntr:B0W44_04555

10. Hydroxymethylbilane hydro-lyase(cyclizing), EC 4.2.1.75
   Hydroxymethylbilane ⇌ UroporphyrinogenIII + H2O  (cytosol)
   Genes: ial:IALB_0540 or lfb:C1X05_05910

11. Uroporphyrinogen Iii Decarboxylase, EC 4.1.1.37
   4 H+ + UroporphyrinogenIII → 4 CO2 + CoproporphyrinogenIII  (cytosol)
   Genes: bbe:BBR47_18140

12. Coproporphyrinogen-Iii:S-Adenosyl-L-Methionine Oxidoreductase(Decarboxylating), EC 1.3.98.3, 1.3.99.22
   CoproporphyrinogenIII + 2 S-Adenosyl-L-methionine ⇌ ProtoporphyrinogenIX + 2 5'-Deoxyadenosine + 2 CO2 + 2 L-Methionine  (cytosol)
   Genes: keb:GXN75_13580 or bfm:BP422_05250

13. Protoporphyrinogen Oxidase (Ppox), EC 1.3.3.4
   3 O2 + 2 ProtoporphyrinogenIX ⇌ 6 H2O + 2 Protoporphyrin  (cytosol)
   Genes: tvu:AB849_010860

14. FCLT, EC 4.99.1.1
   Protoporphyrin + Fe2+ ⇌ Heme + 2 H+  (cytosol)
   Genes: ntr:B0W44_02320 or aaci:ASQ49_08020

15. Heme O Biosynthesis, EC 2.5.1.-
   H2O + Heme + Farnesyldiphosphate ⇌ hemeO + PPi + H+  (cytosol)
   Genes: ntr:B0W44_04675

16. Magnesium-protoporphyrin IX chelatase, EC 6.6.1.1
   Mg + H2O + ATP + Protoporphyrin ⇌ Mg-protoporphyrin IX + ADP + Phosphate + 3 H+  (cytosol)
   Genes: mka:MK0192 or pdl:Pyrde_1416

17. Atp-Dependent Ferredoxin:Protochlorophyllide-A 7,8-Oxidoreductase, EC 1.18.-.-, 1.3.7.7
   Protochlorophyllide + H2O + ATP + H+ ⇌ Chlorophyllide + ADP + Phosphate  (cytosol)
   Genes: bro:BRAD285_5759 or plt:Plut_0217

18. Anaerobic Cobalt Chelatase, EC 4.99.1.3
   Co2+ + Sirohydrochlorin ⇌ Cobalt-precorrin 2 + 2 H+  (cytosol)
   Genes: kal:KALB_1452

19. RXN-10642, EC 4.1.1.37
   UroporphyrinogenI + 4 H+ → CoproporphyrinogenI + 4 CO2  (cytosol)
   Genes: bbe:BBR47_18140

20. ATP:cobinamide Cobeta-adenosyltransferase, EC 2.5.1.17
   Cobinamide + ATP ⇌ Triphosphate + Adenosyl cobinamide  (cytosol)
   Genes: bpf:BpOF4_15140

21. ATP:cob(I)yrinic acid-a,c-diamide Cobeta-adenosyltransferase, EC 2.5.1.17
   Cob(I)yrinate diamide + ATP ⇌ Adenosyl cobyrinate diamide + Triphosphate  (cytosol)
   Genes: bpf:BpOF4_15140

22. Atp:Cob(I)Alamin Co-Beta-Adenosyltransferase, EC 2.5.1.17
   Cbl + ATP ⇌ Calomide + Triphosphate  (cytosol)
   Genes: bpf:BpOF4_15140

23. rxn04413, EC 2.7.1.156
   Adenosyl cobinamide + GTP ⇌ GDP + Adenosyl cobinamide phosphate + H+  (cytosol)
   Genes: adg:Adeg_1704

24. Adenosyl cobinamide phosphate guanyltransferase, EC 2.7.7.62
   GTP + Adenosyl cobinamide phosphate ⇌ Adenosylcobinamide-GDP + PPi  (cytosol)
   Genes: adg:Adeg_1704

25. Adenosyl cobinamide kinase, EC 2.7.1.156
   Adenosyl cobinamide + ATP ⇌ Adenosyl cobinamide phosphate + ADP + H+  (cytosol)
   Genes: adg:Adeg_1704

26. CobT, EC 2.4.2.21
   Dimethylbenzimidazole + Nicotinate ribonucleotide ⇌ H+ + Niacin + alpha-Ribazole 5'-phosphate  (cytosol)
   Genes: bpsa:BBU_1201

27. alpha-ribazole 5-phosphate phosphatase, EC 3.1.3.73
   alpha-Ribazole 5'-phosphate + H2O → alpha-Ribazole + Phosphate  (cytosol)
   Genes: thep:DYI95_010310

Subsystem: Porphyrin and chlorophyll metabolism